beta-Alanine metabolism - Stenotrophomonas sp. LM091
KEGG pathway slm00410
Organism: Stenotrophomonas sp. LM091 (Prokaryotes > Bacteria > other Gammaproteobacteria > Stenotrophomonas)
Genes are placed on KEGG's reference pathway by orthology. The organism may not use every step.
Class: Metabolism > Metabolism of other amino acids

## Reactions
- Propenoyl-CoA <=> 3-Hydroxypropionyl-CoA. 3-Hydroxypropionyl-CoA <=> Propenoyl-CoA + H2O (R03045, EC 4.2.1.17). Catalysed by 3-hydroxyacyl-CoA dehydrogenase / enoyl-CoA hydratase / 3-hydroxybutyryl-CoA epimerase: BIZ42_04515.
- 3-Oxopropanoate => Acetyl-CoA. 3-Oxopropanoate + CoA + NAD+ <=> Acetyl-CoA + CO2 + NADH + H+ (R00705, EC 1.2.1.18, 1.2.1.27). Catalysed by malonate-semialdehyde dehydrogenase (acetylating) / methylmalonate-semialdehyde dehydrogenase: BIZ42_10585.
- 3-Oxopropanoate => Acetyl-CoA. 3-Oxopropanoate + CoA + NADP+ <=> Acetyl-CoA + CO2 + NADPH + H+ (R00706, EC 1.2.1.18). Catalysed by malonate-semialdehyde dehydrogenase (acetylating) / methylmalonate-semialdehyde dehydrogenase: BIZ42_10585.
- 3-Oxopropanoate <=> beta-Alanine. L-Alanine + 3-Oxopropanoate <=> Pyruvate + beta-Alanine (R00907, EC 2.6.1.18). Catalysed by beta-alanine--pyruvate transaminase: BIZ42_15780.
- beta-Alanine => Pantothenate. ATP + (R)-Pantoate + beta-Alanine <=> AMP + Diphosphate + Pantothenate (R02473, EC 6.3.2.1). Catalysed by pantoate--beta-alanine ligase: BIZ42_16875.
- L-Aspartate => beta-Alanine. L-Aspartate <=> beta-Alanine + CO2 (R00489, EC 4.1.1.11). Catalysed by aspartate 1-decarboxylase: BIZ42_16885.
